JX_bin_33_pep (JianfengLiu1/Biohydrogen_GEMs_iMeta): Tyrosine, Tryptophan, and Phenylalanine Metabolism
Organism: an organism or community that the file does not name
13 reactions and 7 genes.
The model file names no subsystems; reactions are grouped by the subsystem or pathway that their identifiers have in BiGG, VMH, KEGG or MetaCyc, so a group may be only a fragment of its pathway.

reaction | equation | compartment | EC | gene rule | PMID
PHETA1: Phenylalanine transaminase | 2-Oxoglutarate + L-Phenylalanine <=> L-Glutamate + Phenylpyruvate | cytosol | 2.6.1.1, 2.6.1.5, 2.6.1.57, 2.6.1.9 | JX_bin_33_GM000321 or JX_bin_33_GM000875 or JX_bin_33_GM001362 | -
TYRTA: Tyrosine transaminase | 2-Oxoglutarate + L-Tyrosine <=> 3-(4-Hydroxyphenyl)pyruvate + L-Glutamate | cytosol | 2.6.1.1, 2.6.1.5, 2.6.1.57, 2.6.1.9 | JX_bin_33_GM000321 or JX_bin_33_GM000875 or JX_bin_33_GM001362 | -
PSCVT: 3-phosphoshikimate 1-carboxyvinyltransferase | Phosphoenolpyruvate + Shikimate 5-phosphate <=> 5-O-(1-Carboxyvinyl)-3-phosphoshikimate + Phosphate | cytosol | 2.5.1.19 | JX_bin_33_GM001093 | -
CHORS: Chorismate synthase | 5-O-(1-Carboxyvinyl)-3-phosphoshikimate => Chorismate + Phosphate | cytosol | 4.2.3.5 | JX_bin_33_GM001007 | -
CHORM: Chorismate mutase | Chorismate => Prephenate | cytosol | 5.4.99.5 | JX_bin_33_GM001092 | -
PPND: Prephenate dehydrogenase | NAD+ + Prephenate => 3-(4-Hydroxyphenyl)pyruvate + CO2 + NADH | cytosol | 1.3.1.12 | JX_bin_33_GM001091 | -
PPNDH: Prephenate dehydratase | H+ + Prephenate => CO2 + H2O + Phenylpyruvate | cytosol | 4.2.1.51, 4.2.1.91 | JX_bin_33_GM001092 | -
ANPRT: Anthranilate phosphoribosyltransferase | Anthranilate + 5-Phospho-alpha-D-ribose 1-diphosphate => N-(5-Phospho-D-ribosyl)anthranilate + Diphosphate | cytosol | 2.4.2.18 | - | -
PRAIi: Phosphoribosylanthranilate isomerase (irreversible) | N-(5-Phospho-D-ribosyl)anthranilate => 1-(2-Carboxyphenylamino)-1-deoxy-D-ribulose 5-phosphate | cytosol | 5.3.1.24 | - | -
IGPS: Indole-3-glycerol-phosphate synthase | 1-(2-Carboxyphenylamino)-1-deoxy-D-ribulose 5-phosphate + H+ => C'-(3-Indolyl)-glycerol 3-phosphate + CO2 + H2O | cytosol | 4.1.1.48 | - | -
TRPS1: Tryptophan synthase (indoleglycerol phosphate) | C'-(3-Indolyl)-glycerol 3-phosphate + L-Serine => Glyceraldehyde 3-phosphate + H2O + L-Tryptophan | cytosol | 4.2.1.20 | - | -
DHQTi: 3-dehydroquinate dehydratase, irreversible | 3-Dehydroquinate => 3-Dehydroshikimate + H2O | cytosol | 4.2.1.10 | - | -
SHK3Dr: Shikimate dehydrogenase | 3-Dehydroshikimate + H+ + NADPH <=> Shikimate + NADP+ | cytosol | 1.1.1.25, 1.1.1.282 | - | -

Genes: JX_bin_33_GM001092, JX_bin_33_GM001007, JX_bin_33_GM000321, JX_bin_33_GM000875, JX_bin_33_GM001362, JX_bin_33_GM001091, JX_bin_33_GM001093